De Novo Triacylglycerol Biosynthesis TG(10:0/i-15:0/22:0) (SMP0158886, PW160555)

Organism: Bos taurus
Category: Metabolite Pathway / Metabolic
Propagated by homology from SMP0032159

Description
A triglyceride (TG, triacylglycerol, TAG, or triacylglyceride) is an ester derived from glycerol and three fatty acids. Triglycerides are the main constituents of body fat in humans and other animals, as well as vegetable fat. They are also present in the blood to enable the bidirectional transference of adipose fat and blood glucose from the liver, and are a major component of human skin oils. (Wikipedia) De novo biosynthesis of triglycerides is also known as the phosphatidic acid pathway, and it is mainly associated with the liver and adipose tissue. All membrane-localized enzymes are coloured dark green in the image. First, dihydroxyacetone phosphate (or glycerone phosphate) from glycolysis is used by the cytosolic enzyme glycerol-3-phosphate dehydrogenase [NAD(+)] to synthesize sn-glycerol 3-phosphate. Second, the mitochondrial outer membrane enzyme glycerol-3-phosphate acyltransferase esterifies an acyl-group to the sn-1 position of sn-glycerol 3-phosphate to form 1-acyl-sn-glycerol 3-phosphate (lysophosphatidic acid or LPA). The next three steps are localized to the endoplasmic reticulum membrane. The enzyme 1-acyl-sn-glycerol-3-phosphate acyltransferase converts LPA into phosphatidic acid (1,2-diacyl-sn-glycerol 3-phosphate) by esterifying an acyl-group to the sn-2 position of the glycerol backbone. Next, magnesium-dependent phosphatidate phosphatase catalyzes the conversion of phosphatidic acid into diacylglycerol. Last, the enzyme diacylglycerol O-acyltransferase synthesizes triacylglycerol from diacylglycerol and a fatty acyl-CoA.

Reactions among these elements
1. Dihydroxyacetone phosphate + NADH => Glycerol 3-phosphate + NAD; catalyst: Glycerol-3-phosphate dehydrogenase [NAD(+)], cytoplasmic (GPD1)
2. Decanoyl-CoA + Glycerol 3-phosphate => Coenzyme A + LysoPA(10:0/0:0); catalyst: Glycerol-3-phosphate acyltransferase (GNPAT), glycerol-3-phosphate acyltransferase
3. LysoPA(10:0/0:0) + Isopentadecanoyl-CoA => Coenzyme A + PA(10:0/i-15:0); catalyst: 1-Acyl-sn-glycerol-3-phosphate acyltransferase (AGPAT1)
4. PA(10:0/i-15:0) + Water => DG(10:0/i-15:0/0:0) + Phosphate; catalyst: Phosphatidate phosphatase
5. DG(10:0/i-15:0/0:0) + Docosanoyl-CoA => TG(10:0/i-15:0/22:0) + Coenzyme A; catalyst: Diacylglycerol O-acyltransferase

Proteins
Glycerol-3-phosphate dehydrogenase [NAD(+)], cytoplasmic (GPD1, Q5EA88)

Metabolites
Coenzyme A; Decanoyl-CoA; DG(10:0/i-15:0/0:0); Dihydroxyacetone phosphate; Docosanoyl-CoA; Glycerol 3-phosphate; Hydrogen Ion; Isopentadecanoyl-CoA; LysoPA(10:0/0:0); NAD; NADH; PA(10:0/i-15:0); Phosphate; TG(10:0/i-15:0/22:0); Water

References
PMID 16305752, PMID 16276094, PMID 11860120, PMID 19393038, PMID 11827942, PMID 12077321